A KEGG organism pathway
Organism: Escherichia coli O127:H6 E2348/69 (EPEC) (Prokaryotes > Bacteria > Enterobacteria > Escherichia)
Derived from the reference map by orthology, which does not show that the pathway is active here.

[Reaction sequence 1]
1. D-Galactose <=> alpha-D-Galactose (R10619, EC 5.1.3.3). Catalysed by aldose 1-epimerase: galM (E2348C_0633), yphB (E2348C_2821), yihW (E2348C_4185).
2. alpha-D-Galactose => alpha-D-Galactose 1-phosphate. ATP + alpha-D-Galactose <=> ADP + alpha-D-Galactose 1-phosphate (R01092, EC 2.7.1.6). Catalysed by galactokinase: galK (E2348C_0634).
3. alpha-D-Galactose 1-phosphate + UDP-glucose <=> UDP-alpha-D-galactose + D-Glucose 1-phosphate. UDP-glucose + alpha-D-Galactose 1-phosphate <=> D-Glucose 1-phosphate + UDP-alpha-D-galactose (R00955, EC 2.7.7.12). Catalysed by UDPglucose--hexose-1-phosphate uridylyltransferase: galT (E2348C_0635).
4. UDP-alpha-D-galactose <=> UDP-glucose. UDP-glucose <=> UDP-alpha-D-galactose (R00291, EC 5.1.3.2). Catalysed by UDP-glucose 4-epimerase: galE (E2348C_2182), E2348C_0636.

[Further reactions]
- 2-Dehydro-3-deoxy-D-galactonate => 2-Dehydro-3-deoxy-6-phospho-D-galactonate. ATP + 2-Dehydro-3-deoxy-D-galactonate <=> ADP + 2-Dehydro-3-deoxy-6-phospho-D-galactonate (R03387, EC 2.7.1.58). Catalysed by 2-dehydro-3-deoxygalactonokinase: dgoK (E2348C_4005).
- 2-Dehydro-3-deoxy-6-phospho-D-galactonate => D-Glyceraldehyde 3-phosphate. 2-Dehydro-3-deoxy-6-phospho-D-galactonate <=> Pyruvate + D-Glyceraldehyde 3-phosphate (R01064, EC 4.1.2.21). Catalysed by 2-dehydro-3-deoxyphosphogalactonate aldolase: dgoA (E2348C_4004).
- D-Tagatose 6-phosphate <=> D-Tagatose 1,6-bisphosphate. D-Tagatose 6-phosphate + ATP <=> D-Tagatose 1,6-bisphosphate + ADP (R03236, EC 2.7.1.11). Catalysed by 6-phosphofructokinase 1: pfkA (E2348C_4220); 6-phosphofructokinase 2: pfkB (E2348C_1852).
- D-Tagatose 1,6-bisphosphate <=> Glycerone phosphate + D-Glyceraldehyde 3-phosphate (R01069, EC 4.1.2.40). Catalysed by tagatose 1,6-diphosphate aldolase GatY/KbaY: kbaY (E2348C_3423), gatY (E2348C_2241); D-tagatose-1,6-bisphosphate aldolase subunit GatZ/KbaZ: kbaZ (E2348C_3416), gatZ (E2348C_2240).
- D-Tagatose 6-phosphate <=> D-Tagatose 1,6-bisphosphate. CTP + D-Tagatose 6-phosphate <=> CDP + D-Tagatose 1,6-bisphosphate (R03237, EC 2.7.1.11). Catalysed by 6-phosphofructokinase 1: pfkA; 6-phosphofructokinase 2: pfkB.
- D-Tagatose 6-phosphate <=> D-Tagatose 1,6-bisphosphate. UTP + D-Tagatose 6-phosphate <=> UDP + D-Tagatose 1,6-bisphosphate (R03238, EC 2.7.1.11). Catalysed by 6-phosphofructokinase 1: pfkA; 6-phosphofructokinase 2: pfkB.
- D-Tagatose 6-phosphate <=> D-Tagatose 1,6-bisphosphate. ITP + D-Tagatose 6-phosphate <=> IDP + D-Tagatose 1,6-bisphosphate (R03239, EC 2.7.1.11). Catalysed by 6-phosphofructokinase 1: pfkA; 6-phosphofructokinase 2: pfkB.
- Galactitol => Galactitol 1-phosphate. Galactitol + Protein N(pi)-phospho-L-histidine <=> Galactitol 1-phosphate + Protein histidine (R05570, EC 2.7.1.200). Catalysed by galactitol PTS system EIIA component: gatA (E2348C_2239); galactitol PTS system EIIB component: gatB (E2348C_2238); galactitol PTS system EIIC component: gatC (E2348C_2237).
- Galactitol 1-phosphate => D-Tagatose 6-phosphate. Galactitol 1-phosphate + NAD+ <=> D-Tagatose 6-phosphate + NADH + H+ (R05571, EC 1.1.1.251). Catalysed by galactitol-1-phosphate 5-dehydrogenase: gatD (E2348C_2236).
- Lactose => alpha-D-Glucose + D-Galactose. Lactose + H2O <=> alpha-D-Glucose + D-Galactose (R01678, EC 3.2.1.23). Catalysed by beta-galactosidase: lacZ (E2348C_0299); evolved beta-galactosidase subunit alpha: ebgA (E2348C_3369); evolved beta-galactosidase subunit beta: ebgC (E2348C_3370).
- alpha-D-Glucose <=> alpha-D-Glucose 6-phosphate. ATP + alpha-D-Glucose <=> ADP + alpha-D-Glucose 6-phosphate (R01786, EC 2.7.1.2). Catalysed by glucokinase: glk (E2348C_2581).
- Galactan => D-Galactose. Galactan + H2O <=> D-Galactose + Galactan (R01105, EC 3.2.1.23). Catalysed by beta-galactosidase: lacZ.
- alpha-D-Galactosyl-(1->3)-1D-myo-inositol <=> D-Galactose + myo-Inositol. alpha-D-Galactosyl-(1->3)-1D-myo-inositol + H2O <=> myo-Inositol + D-Galactose (R01194, EC 3.2.1.22). Catalysed by alpha-galactosidase: melA (E2348C_4447).
- Raffinose => Sucrose. Raffinose + H2O <=> D-Galactose + Sucrose (R01103, EC 3.2.1.22). Catalysed by alpha-galactosidase: melA.
- Sucrose => D-Glucose + D-Fructose. Sucrose + H2O <=> D-Fructose + D-Glucose (R00801, EC 3.2.1.20, 3.2.1.26). Catalysed by alpha-glucosidase: malZ (E2348C_0338); beta-fructofuranosidase: E2348C_2556, scrB (E2348C_3042).
- Raffinose => Melibiose. Raffinose + H2O <=> Melibiose + D-Fructose (R02410, EC 3.2.1.26). Catalysed by beta-fructofuranosidase: E2348C_2556, scrB.
- Melibiose => D-Galactose + D-Glucose. Melibiose + H2O <=> D-Galactose + D-Glucose (R01101, EC 3.2.1.22). Catalysed by alpha-galactosidase: melA.
- Stachyose => D-Galactose + Raffinose. Stachyose + H2O <=> Raffinose + D-Galactose (R03634, EC 3.2.1.22). Catalysed by alpha-galactosidase: melA.
- Stachyose => D-Gal alpha 1->6D-Gal alpha 1->6D-Glucose. Stachyose + H2O <=> D-Gal alpha 1->6D-Gal alpha 1->6D-Glucose + D-Fructose (R03635, EC 3.2.1.26). Catalysed by beta-fructofuranosidase: E2348C_2556, scrB.
- D-Gal alpha 1->6D-Gal alpha 1->6D-Glucose => Melibiose + D-Galactose. D-Gal alpha 1->6D-Gal alpha 1->6D-Glucose + H2O <=> D-Galactose + Melibiose (R05549, EC 3.2.1.22). Catalysed by alpha-galactosidase: melA.
- D-Glucose 1-phosphate <=> UDP-glucose. UTP + D-Glucose 1-phosphate <=> Diphosphate + UDP-glucose (R00289, EC 2.7.7.9). Catalysed by UTP--glucose-1-phosphate uridylyltransferase: galU (E2348C_1363), galF (E2348C_2183).
- D-Glucose 1-phosphate <=> alpha-D-Glucose 6-phosphate (R00959, EC 5.4.2.2). Catalysed by phosphoglucomutase: pgm (E2348C_0580).
- 3-beta-D-Galactosyl-sn-glycerol <=> Glycerol + D-Galactose. 3-beta-D-Galactosyl-sn-glycerol + H2O <=> D-Galactose + Glycerol (R01104, EC 3.2.1.22). Catalysed by alpha-galactosidase: melA.
- Epimelibiose <=> D-Mannose + D-Galactose. Epimelibiose + H2O <=> D-Mannose + D-Galactose (R01329, EC 3.2.1.22). Catalysed by alpha-galactosidase: melA.
- Melibiitol <=> D-Sorbitol + D-Galactose. Melibiitol + H2O <=> D-Sorbitol + D-Galactose (R02926, EC 3.2.1.22). Catalysed by alpha-galactosidase: melA.
- N-Acetyl-D-galactosamine => N-Acetyl-D-galactosamine 6-phosphate. N-Acetyl-D-galactosamine + Protein N(pi)-phospho-L-histidine <=> N-Acetyl-D-galactosamine 6-phosphate + Protein histidine (R08366, EC 2.7.1.-). Catalysed by N-acetylgalactosamine PTS system EIIA component: E2348C_3420; N-acetylgalactosamine PTS system EIIB component: agaV (E2348C_3417); N-acetylgalactosamine PTS system EIIC component: agaW (E2348C_3418); N-acetylgalactosamine PTS system EIID component: E2348C_3419.
- N-Acetyl-D-galactosamine 6-phosphate => D-Galactosamine 6-phosphate. N-Acetyl-D-galactosamine 6-phosphate + H2O <=> D-Galactosamine 6-phosphate + Acetate (R05168, EC 3.5.1.-). Catalysed by N-acetylgalactosamine-6-phosphate deacetylase: agaA (E2348C_3421).
- D-Galactosamine 6-phosphate => D-Tagatose 6-phosphate. D-Galactosamine 6-phosphate + H2O <=> D-Tagatose 6-phosphate + Ammonia (R08365, EC 3.5.99.-). Catalysed by D-galactosamine 6-phosphate deaminase/isomerase: agaS (E2348C_3422).
- D-Galactosamine => D-Galactosamine 6-phosphate. D-Galactosamine + Protein N(pi)-phospho-L-histidine <=> D-Galactosamine 6-phosphate + Protein histidine (R08367, EC 2.7.1.-). Catalysed by N-acetylgalactosamine PTS system EIIA component: E2348C_3420; galactosamine PTS system EIIB component: agaB (E2348C_3424); galactosamine PTS system EIIC component: agaC (E2348C_3425); galactosamine PTS system EIID component: agaD (E2348C_3426).

Name of this pathway: Galactose metabolism - Escherichia coli O127:H6 E2348/69 (EPEC)
KEGG pathway ecg00052
Class: Metabolism > Carbohydrate metabolism

[Modules complete in this genome]
- Galactose degradation, Leloir pathway, galactose => alpha-D-glucose-1P (M00632)
- UDP-Gal biosynthesis, Gal => UDP-Gal (M00554)
